Path2Models BMID000000141481: Pantothenate and CoA biosynthesis
Organism: Gardnerella vaginalis (strain ATCC 14019 / 317)
17 reactions and 17 genes.
The model assigns no subsystems; reactions are grouped by the KEGG pathway of their KEGG reaction, so a group may be only a fragment of its pathway. Arrows are two-way because the pipeline did not curate directions.

reaction | equation | compartment | EC | gene rule | PMID
pyruvate:pyruvate acetaldehydetransferase (decarboxylating) | H(+) + 2 pyruvate ⇌ CO(2) + 2-acetyllactate | intracellular | 2.2.1.6, 4.1.3.18 | HMPREF0421_20896 or MetaCyc_GI3V_932_MONOMER | -
2,3-Dihydroxy-3-methylbutanoate:NADP+ oxidoreductase (isomerizing) | H(+) + 2-acetyllactate + NADPH ⇌ NADP(+) + 2,3-dihydroxy-3-methylbutanoate | intracellular | 1.1.1.86 | - | -
2,3-Dihydroxy-3-methylbutanoate hydro-lyase | 2,3-dihydroxy-3-methylbutanoate ⇌ H2O + 3-methyl-2-oxobutanoate | intracellular | 4.2.1.9 | - | -
L-Valine:2-oxoglutarate aminotransferase | 3-methyl-2-oxobutanoate + L-glutamate ⇌ L-valine zwitterion + 2-oxoglutarate | intracellular | 2.6.1.42, 2.6.1.6 | HMPREF0421_20722 or HMPREF0421_20226 or MetaCyc_GI3V_754_MONOMER | -
5,10-Methylenetetrahydrofolate:3-methyl-2-oxobutanoate hydroxymethyltransferase | (6R)-5,10-methylenetetrahydrofolate + H2O + 3-methyl-2-oxobutanoate ⇌ (6S)-5,6,7,8-tetrahydrofolate + 2-dehydropantoate | intracellular | 2.1.2.11 | - | -
(R)-Pantoate:NADP+ 2-oxidoreductase | H(+) + NADPH + 2-dehydropantoate ⇌ NADP(+) + (R)-pantoate | intracellular | 1.1.1.169 | HMPREF0421_20203 or MetaCyc_GI3V_210_MONOMER | -
(R)-Pantoate:beta-alanine ligase (AMP-forming) | H(+) + diphosphate(3-) + AMP + (R)-pantothenate ⇌ beta-alanine zwitterion + ATP + (R)-pantoate | intracellular | 6.3.2.1 | MetaCyc_GI3V_882_MONOMER | -
N-[(R)-4'-Phosphopantothenoyl]-L-cysteine carboxy-lyase | H(+) + N-[(R)-4-phosphonatopantothenoyl]-L-cysteinate ⇌ CO(2) + D-pantetheine 4'-phosphate | intracellular | 4.1.1.36 | - | -
ATP:pantothenate 4'-phosphotransferase | H(+) + D-pantetheine 4'-phosphate + ADP ⇌ pantetheine + ATP | intracellular | 2.7.1.33, 2.7.1.34 | HMPREF0421_20922 | -
ATP:pantetheine-4'-phosphate adenylyltransferase | H(+) + ATP + D-pantetheine 4'-phosphate ⇌ diphosphate(3-) + 3'-dephospho-CoA(2-) | intracellular | 2.7.7.3 | HMPREF0421_21135 or MetaCyc_GI3V_1175_MONOMER | -
ATP:dephospho-CoA 3'-phosphotransferase | H(+) + CoA + ADP ⇌ ATP + 3'-dephospho-CoA(2-) | intracellular | 2.7.1.24 | HMPREF0421_20978 or MetaCyc_GI3V_1017_MONOMER or MetaCyc_GI3V_1019_MONOMER | -
Dephospho-CoA nucleotidohydrolase | H2O + 3'-dephospho-CoA(2-) ⇌ 2 H(+) + AMP + D-pantetheine 4'-phosphate | intracellular | 3.6.1.9 | HMPREF0421_21135 | -
[Acyl-carrier-protein] 4'-pantetheine-phosphohydrolase | H2O + holo-[acyl-carrier protein] ⇌ apo-[acyl-carrier protein] + D-pantetheine 4'-phosphate | intracellular | 3.1.4.14 | - | -
CoA:apo-[acyl-carrier-protein] pantetheinephosphotransferase | CoA + apo-[acyl-carrier protein] ⇌ adenosine 3',5'-bisphosphate + holo-[acyl-carrier protein] | intracellular | 2.7.8.-, 2.7.8.7 | HMPREF0421_21225 or MetaCyc_GI3V_1270_MONOMER | -
(R)-4'-Phosphopantothenate:L-cysteine ligase | (R)-4'-phosphopantothenate + L-cysteine zwitterion + CTP(3-) ⇌ H(+) + diphosphate(3-) + CMP + N-[(R)-4-phosphonatopantothenoyl]-L-cysteinate | intracellular | 6.3.2.5 | - | -
ATP:pantothenate 4'-phosphotransferase | H(+) + N-[(R)-4-phosphonatopantothenoyl]-L-cysteinate + ADP ⇌ ATP + N-[(R)-pantothenoyl]-L-cysteinate | intracellular | 2.7.1.33 | HMPREF0421_20922 | -
ATP:pantothenate 4'-phosphotransferase | H(+) + (R)-4'-phosphopantothenate + ADP ⇌ ATP + (R)-pantothenate | intracellular | 2.7.1.33 | HMPREF0421_20922 or MetaCyc_GI3V_958_MONOMER | -